ABC transporters - Streptomyces sp. 4F
KEGG pathway strf02010
Organism: Streptomyces sp. 4F (Prokaryotes > Bacteria > Actinomycetota > Streptomyces)
The steps and any description are KEGG's general ones. This genome's genes are matched to them by orthology.
Class: Environmental Information Processing > Membrane transport

The ATP-binding cassette (ABC) transporters form one of the largest known protein families, and are widespread in bacteria, archaea, and eukaryotes. They couple ATP hydrolysis to active transport of a wide variety of substrates such as ions, sugars, lipids, sterols, peptides, proteins, and drugs. The structure of a prokaryotic ABC transporter usually consists of three components; typically two integral membrane proteins each having six transmembrane segments, two peripheral proteins that bind and hydrolyze ATP, and a periplasmic (or lipoprotein) substrate-binding protein. Many of the genes for the three components form operons as in fact observed in many bacterial and archaeal genomes. On the other hand, in a typical eukaryotic ABC transporter, the membrane spanning protein and the ATP-binding protein are fused, forming a multi-domain protein with the membrane-spanning domain (MSD) and the nucleotide-binding domain (NBD).

[Interactions and regulation (reference wiring, genes placed by orthology)]
* Orthophosphate is linked to the complex of pstB + ASR50_17945 [pstA] + ASR50_17950 [pstC] + ASR50_17955 [pstS] (relation type not given).
* Teichoic acid is linked to the complex of ASR50_14470 [tagH]/ASR50_30450 [tagH] + ASR50_14465 [tagG]/ASR50_30445 [tagG] (relation type not given).
* Alkanesulfonate is linked to the complex of ASR50_12735 [ssuB]/ASR50_27835 [ssuB]/ASR50_30110 [ssuB] + ASR50_12730 [ssuC]/ASR50_27830 [ssuC]/ASR50_30105 [ssuC] + ASR50_12725 [ssuA]/ASR50_27840 [ssuA]/ASR50_30115 [ssuA] (relation type not given).
* Hemine is linked to the complex of ASR50_31455 [hrtA] + ASR50_31450 [hrtB] (relation type not given).
* Oleandomycin is linked to the complex of ASR50_10945 [oleC4] + ASR50_10950 [oleC5] (relation type not given).
* Spermidine/Putrescine is linked to the complex of ASR50_25610 [potA] + ASR50_25615 [potB] + ASR50_25620 [potC] + ASR50_25605 [potD] (relation type not given).
* Thiamine is linked to the complex of ASR50_25525 [thiQ] + ASR50_25520 [thiP] + ASR50_25515 [thiB] (relation type not given).
* Molybdate is linked to the complex of ASR50_06480 [modC] + ASR50_06475 [modB] + ASR50_06470 [modA] (relation type not given).
* L-Glutamate is linked to the complex of ASR50_26140 [gluA] + ASR50_26125 [gluD] + ASR50_26130 [gluC] + ASR50_26135 [gluB] (relation type not given).
* Maltose/Maltodextrin is linked to ASR50_08175 [msmX]/ASR50_18390 [msmX]/ASR50_30675 [msmX] (relation type not given).
* Betaine/Choline/L-Proline is linked to the complex of ASR50_07740 [proV]/ASR50_22090 [proV] + ASR50_07735 [proW]/ASR50_22095 [proW] + ASR50_22100 [proX] (relation type not given).
* Betaine/Choline/L-Proline is linked to the complex of ASR50_14175 [opuA]/ASR50_27670 [opuA] + ASR50_14170 [opuBD] group (ASR50_14170 [opuBD], ASR50_14180 [opuBD], ASR50_27675 [opuBD], ASR50_27680 [opuBD]) + ASR50_14185 [opuC]/ASR50_27685 [opuC] (relation type not given).
* Galactose oligosaccharide/Cyclomaltodextrin/Maltodextrin is linked to the complex of ASR50_08175 [msmX]/ASR50_18390 [msmX]/ASR50_30675 [msmX] + ASR50_10835 [ganQ] + ASR50_10840 [ganP] + ASR50_10845 [cycB] (relation type not given).
* L-Valine/L-Leucine/L-Isoleucine is linked to the complex of ASR50_09825 [livF]/ASR50_29100 [livF]/ASR50_32960 [livF] + ASR50_09820 [livG]/ASR50_29105 [livG]/ASR50_32965 [livG] + ASR50_09815 [livM]/ASR50_29090 [livM]/ASR50_32975 [livM] + ASR50_09810 [livH]/ASR50_29095 [livH] + ASR50_09805 [livK]/ASR50_19005 [livK]/ASR50_29110 [livK] (relation type not given).
* Melibiose/Raffinose/Isomaltotriose is linked to the complex of ASR50_08175 [msmX]/ASR50_18390 [msmX]/ASR50_30675 [msmX] + ASR50_03035 [msmG]/ASR50_27435 [msmG] + ASR50_03040 [msmF]/ASR50_27430 [msmF] + ASR50_03045 [msmE]/ASR50_27425 [msmE] (relation type not given).
* Mannitol/D-Sorbitol is linked to the complex of ASR50_08175 [msmX]/ASR50_18390 [msmX]/ASR50_30675 [msmX] + ASR50_09250 [smoG] + ASR50_09245 [smoF] + ASR50_09240 [smoE] (relation type not given).
* D-Methionine is linked to the complex of ASR50_07410 [metN] + ASR50_07405 [metI] + ASR50_07400 [metQ] (relation type not given).
* Urea is linked to the complex of ASR50_26800 [urtE] + ASR50_26795 [urtD] + ASR50_26790 [urtC] + ASR50_26785 [urtB] + ASR50_26770 [urtA]/ASR50_26780 [urtA] (relation type not given).
* Sucrose/Maltose/alpha,alpha-Trehalose is linked to the complex of ASR50_09435 [aglE]/ASR50_14405 [aglE] + ASR50_08175 [msmX]/ASR50_18390 [msmX]/ASR50_30675 [msmX] + ASR50_09425 [aglG]/ASR50_14415 [aglG] + ASR50_09430 [aglF]/ASR50_14410 [aglF] (relation type not given).
* Aldotetraouronic acid is linked to the complex of ASR50_25685 [lplC]/ASR50_27260 [lplC] + ASR50_25680 [lplB]/ASR50_27255 [lplB] + ASR50_25675 [lplA]/ASR50_27265 [lplA] (relation type not given).
* Oligopeptide is linked to the complex of ASR50_23215 [oppF] + ASR50_23210 [oppD] + ASR50_23205 [oppC] + ASR50_23200 [oppB] + ASR50_23195 [oppA] (relation type not given).
* alpha,alpha-Trehalose/Maltose is linked to the complex of ASR50_30670 [thuG] + ASR50_30665 [thuF] + ASR50_09445 [thuE]/ASR50_16290 [thuE]/ASR50_30660 [thuE] (relation type not given).
* N-Acetyl-D-glucosamine is linked to the complex of ASR50_27300 [ngcG] + ASR50_27295 [ngcF] + ASR50_27290 [ngcE] (relation type not given).
* Cellobiose is linked to the complex of ASR50_08175 [msmX]/ASR50_18390 [msmX]/ASR50_30675 [msmX] + ASR50_13600 [cebG]/ASR50_33490 [cebG] + ASR50_13595 [cebF]/ASR50_33485 [cebF] + ASR50_13590 [cebE]/ASR50_33480 [cebE] (relation type not given).
* alpha-1,5-L-Arabinobiose/alpha-1,5-L-Arabinotriose/alpha-1,5-L-Arabinotetraose is linked to ASR50_08175 [msmX]/ASR50_18390 [msmX]/ASR50_30675 [msmX] (relation type not given).
* Chitobiose is linked to the complex of ASR50_14240 [dasC]/ASR50_26965 [dasC] + ASR50_14245 [dasB]/ASR50_26960 [dasB] + ASR50_14250 [dasA]/ASR50_26955 [dasA]/ASR50_31980 [dasA] + ASR50_08175 [msmX]/ASR50_18390 [msmX]/ASR50_30675 [msmX] (relation type not given).
* Xylobiose is linked to the complex of ASR50_31000 [bxlG] + ASR50_30995 [bxlF] + ASR50_30990 [bxlE] (relation type not given).
* Phospholipid is linked to the complex of ASR50_11740 [mlaF] + ASR50_11730 [mlaE]/ASR50_11735 [mlaE] + ASR50_11700 [mlaD] group (ASR50_11700 [mlaD], ASR50_11705 [mlaD], ASR50_11710 [mlaD], ASR50_11715 [mlaD], ASR50_11720 [mlaD], ASR50_11725 [mlaD]) (relation type not given).
* Coelichelin/Fe-enterobactin is linked to the complex of ASR50_13515 [desE] + ASR50_08615 [fepD] + ASR50_08605 [fepC] + ASR50_08610 [fepG] (relation type not given).
* Fe(III)hydroxamate is linked to the complex of ASR50_33170 [fhuD] + ASR50_33175 [fhuB] + fecE (relation type not given).
* D-Glucose/D-Mannose is linked to ASR50_08175 [msmX]/ASR50_18390 [msmX]/ASR50_30675 [msmX] (relation type not given).
* Adenosine/Inosine/Uridine is linked to the complex of ASR50_22400 [bmpA]/ASR50_22405 [bmpA] + ASR50_22420 [nupC] + ASR50_22410 [nupA] + ASR50_22415 [nupB] (relation type not given).
* Zinc cation is linked to the complex of ASR50_12095 [znuC]/ASR50_31665 [znuC] + ASR50_12100 [znuB]/ASR50_31670 [znuB] + ASR50_12090 [znuA]/ASR50_31675 [znuA] (relation type not given).
* D-Xylose is linked to the complex of ASR50_27315 [xylG] + ASR50_27320 [xylH] + ASR50_15645 [xylF]/ASR50_16175 [xylF]/ASR50_27310 [xylF] (relation type not given).
* AI-2/D-Ribose/D-Xylose is linked to the complex of ASR50_13305 [rbsA]/ASR50_29455 [rbsA] + ASR50_29460 [rbsC] + ASR50_13310 [rbsB]/ASR50_29465 [rbsB] (relation type not given).
* D-Galactofuranose is linked to the complex of ASR50_03250 [ytfQ] + ASR50_03255 [ytfR] + ASR50_03260 [ytfT]/ASR50_03265 [ytfT] (relation type not given).
* Cobalt ion is linked to the complex of ASR50_19490 [cbiQ]/ASR50_27125 [cbiQ] + ASR50_19495 [cbiM]/ASR50_27135 [cbiM] + ASR50_19485 [cbiO]/ASR50_27120 [cbiO] + ASR50_27130 [cbiN] (relation type not given).
* Nickel is linked to the complex of ASR50_19490 [cbiQ]/ASR50_27125 [cbiQ] + ASR50_19495 [cbiM]/ASR50_27135 [cbiM] + ASR50_19485 [cbiO]/ASR50_27120 [cbiO] (relation type not given).
* Biotin is linked to ASR50_12715 [bioY] (relation type not given).
* D-Rhamnose is linked to the complex of ASR50_32240 [rhaT] + ASR50_32250 [rhaQ] + ASR50_32245 [rhaP] + ASR50_32255 [rhaS] (relation type not given).
* Biotin is linked to the complex of ASR50_11255 [ecfT] + ASR50_12715 [bioY] (relation type not given).

[Genes]
* ASR50_12725: ABC transporter substrate-binding protein [K15553]
* ASR50_27840: sulfate ABC transporter substrate-binding protein [K15553]
* ASR50_30115: sulfate ABC transporter substrate-binding protein [K15553]
* ASR50_12730: ABC transporter permease [K15554]
* ASR50_27830: sulfate ABC transporter permease [K15554]
* ASR50_30105: sulfate ABC transporter permease [K15554]
* ASR50_12735: sulfonate ABC transporter ATP-binding protein [K15555; EC 7.6.2.14]
* ASR50_27835: sulfate ABC transporter ATP-binding protein [K15555; EC 7.6.2.14]
* ASR50_30110: sulfate ABC transporter ATP-binding protein [K15555; EC 7.6.2.14]
* ASR50_06470: molybdate-binding protein [K02020]
* ASR50_06475: molybdenum ABC transporter permease [K02018]
* ASR50_06480: ABC transporter ATP-binding protein [K02017; EC 7.3.2.5]
* ASR50_25515: ABC transporter substrate-binding protein [K02064]
* ASR50_25520: iron ABC transporter permease [K02063]
* ASR50_25525: iron ABC transporter ATP-binding protein [K02062; EC 7.6.2.15]
* ASR50_25605: ABC transporter substrate-binding protein [K11069]
* ASR50_25620: ABC transporter permease [K11070]
* ASR50_25615: ABC transporter permease [K11071]
* ASR50_25610: spermidine/putrescine ABC transporter ATP-binding protein [K11072; EC 7.6.2.11]
* ASR50_07735: glycine/betaine ABC transporter permease [K02001]
* ASR50_22100: glycine/betaine ABC transporter substrate-binding protein [K02002]
* ASR50_22095: glycine/betaine ABC transporter permease [K02001]
* ASR50_07740: glycine/betaine ABC transporter ATP-binding protein [K02000; EC 7.6.2.9]
* ASR50_22090: glycine/betaine ABC transporter ATP-binding protein [K02000; EC 7.6.2.9]
* ASR50_14185: glycine/betaine ABC transporter substrate-binding protein [K05845]
* ASR50_27685: glycine/betaine ABC transporter substrate-binding protein [K05845]
* ASR50_14170: ABC transporter permease [K05846]
* ASR50_14180: permease [K05846]
* ASR50_27675: ABC transporter permease [K05846]
* ASR50_27680: ABC transporter permease [K05846]
* ASR50_14175: polyamine ABC transporter ATP-binding protein [K05847; EC 7.6.2.9]
* ASR50_27670: proline/glycine betaine ABC transporter ATP-binding protein [K05847; EC 7.6.2.9]
* ASR50_08175: sugar ABC transporter ATP-binding protein [K10112; EC 7.5.2.-]
* ASR50_18390: sugar ABC transporter ATP-binding protein [K10112; EC 7.5.2.-]
* ASR50_30675: ABC transporter ATP-binding protein [K10112; EC 7.5.2.-]
* ASR50_10845: sugar ABC transporter substrate-binding protein [K15770]
* ASR50_10840: ABC transporter permease [K15771]
* ASR50_10835: ABC transporter permease [K15772]
* ASR50_03045: sugar ABC transporter substrate-binding protein [K10117]
* ASR50_27425: sugar ABC transporter substrate-binding protein [K10117]
* ASR50_03040: ABC transporter [K10118]
* ASR50_27430: sugar ABC transporter permease [K10118]
* ASR50_03035: ABC transporter permease [K10119]
* ASR50_27435: thiamine ABC transporter ATP-binding protein [K10119]
* ASR50_09240: sugar ABC transporter substrate-binding protein [K10227]
* ASR50_09245: sugar ABC transporter permease [K10228]
* ASR50_09250: sugar ABC transporter permease [K10229]
* ASR50_09435: sugar ABC transporter substrate-binding protein [K10232]
* ASR50_14405: sugar ABC transporter substrate-binding protein [K10232]
* ASR50_09430: ABC transporter permease [K10233]
* ASR50_14410: ABC transporter permease [K10233]
* ASR50_09425: sugar ABC transporter permease [K10234]
* ASR50_14415: sugar ABC transporter permease [K10234]
* ASR50_25675: Tat pathway signal sequence domain protein [K17318]
* ASR50_27265: sugar ABC transporter substrate-binding protein [K17318]
* ASR50_25680: polysaccharide ABC transporter ATP-binding protein [K17319]
* ASR50_27255: protein lplB [K17319]
* ASR50_25685: ABC transporter permease [K17320]
* ASR50_27260: sugar ABC transporter permease [K17320]
* ASR50_09445: ABC transporter substrate-binding protein [K10236]
* ASR50_16290: ABC transporter substrate-binding protein [K10236]
* ASR50_30660: ABC transporter substrate-binding protein [K10236]
* ASR50_30665: ABC transporter permease [K10237]
* ASR50_30670: sugar ABC transporter permease [K10238]
* ASR50_27290: sugar ABC transporter sugar-binding protein [K10200]
* ASR50_27295: sugar ABC transporter permease [K10201]
* ASR50_27300: sugar ABC transporter permease [K10202]
* ASR50_13590: sugar-binding protein [K10240]
* ASR50_33480: sugar-binding protein [K10240]
* ASR50_13595: ABC transporter permease [K10241]
* ASR50_33485: ABC transporter permease [K10241]
* ASR50_13600: sugar ABC transporter permease [K10242]
* ASR50_33490: sugar ABC transporter permease [K10242]
* ASR50_14250: ABC transporter substrate-binding protein [K17329]
* ASR50_26955: sugar transporter [K17329]
* ASR50_31980: sugar transporter [K17329]
* ASR50_14245: sugar transporter [K17330]
* ASR50_26960: sugar ABC transporter permease [K17330]
* ASR50_14240: sugar ABC transporter permease [K17331]
* ASR50_26965: sugar ABC transporter permease [K17331]
* ASR50_30990: sugar-binding protein [K17326]
* ASR50_30995: ABC transporter [K17327]
* ASR50_31000: ABC transporter permease [K17328]
* ASR50_11650: sugar ABC transporter substrate-binding protein [K10546]
* ASR50_11660: sugar ABC transporter permease [K10547]
* ASR50_11655: ABC transporter ATP-binding protein [K10548; EC 7.5.2.-]
* ASR50_11700: ABC transporter substrate-binding protein [K02067]
* ASR50_11705: MCE-family lipoprotein LprK (MCE-family lipoprotein Mce1e) [K02067]
* ASR50_11710: ABC transporter substrate-binding protein [K02067]
* ASR50_11715: ABC transporter substrate-binding protein [K02067]
* ASR50_11720: ABC transporter substrate-binding protein [K02067]
* ASR50_11725: ABC transporter substrate-binding protein [K02067]
* ASR50_11730: ABC transporter permease [K02066]
* ASR50_11735: ABC transporter permease [K02066]
* ASR50_11740: ABC transporter ATP-binding protein [K02065]
* ASR50_22400: ABC transporter substrate-binding protein [K07335]
* ASR50_22405: ABC transporter substrate-binding protein [K07335]
* ASR50_22415: sugar ABC transporter permease [K23535]
* ASR50_22420: ABC transporter permease [K23536]
* ASR50_22410: heme ABC transporter ATP-binding protein [K23537]
* ASR50_13310: transporter [K10439]
* ASR50_29465: sugar ABC transporter substrate-binding protein [K10439]
* ASR50_29460: ABC transporter [K10440]
* ASR50_13305: sugar ABC transporter ATP-binding protein [K10441; EC 7.5.2.7]
* ASR50_29455: sugar ABC transporter ATP-binding protein [K10441; EC 7.5.2.7]
* ASR50_13320: ribose ABC transporter [K06726; EC 5.4.99.62]
* ASR50_03250: LacI family transcriptional regulator [K23508]
* ASR50_03260: ATPase [K23509]
* ASR50_03265: ATPase [K23509]
* ASR50_03255: sugar ABC transporter ATP-binding protein [K10820; EC 7.5.2.9]
* ASR50_15645: ABC transporter substrate-binding protein [K10543]
* ASR50_16175: ABC transporter substrate-binding protein [K10543]
* ASR50_27310: ABC transporter substrate-binding protein [K10543]
* ASR50_27320: ABC transporter permease [K10544]
* ASR50_27315: sugar ABC transporter ATP-binding protein [K10545; EC 7.5.2.10]
* ASR50_32255: sugar ABC transporter substrate-binding protein [K10559]
* ASR50_32245: ATPase [K10560]
* ASR50_32250: ATPase [K10561]
* ASR50_32240: D-ribose transporter ATP-binding protein [K10562; EC 7.5.2.-]
* ASR50_17955: phosphate-binding protein [K02040]
* ASR50_17950: phosphate ABC transporter permease [K02037]
* ASR50_17945: phosphate ABC transporter permease [K02038]
* pstB (ASR50_17940): phosphate ABC transporter ATP-binding protein [K02036; EC 7.3.2.1]
* ASR50_26135: glutamate-binding protein [K10005]
* ASR50_26130: glutamate ABC transporter permease [K10006]
* ASR50_26125: amino acid ABC transporter permease [K10007]
* ASR50_26140: glutamate ABC transporter ATP-binding protein [K10008; EC 7.4.2.1]
* ASR50_09805: branched chain amino acid ABC transporter substrate-binding protein [K01999]
* ASR50_19005: hypothetical protein [K01999]
* ASR50_29110: amino acid ABC transporter substrate-binding protein [K01999]
* ASR50_09810: ABC transporter permease [K01997]
* ASR50_29095: ABC transporter permease [K01997]
* ASR50_09815: branched-chain amino acid ABC transporter permease [K01998]
* ASR50_29090: ABC transporter permease [K01998]
* ASR50_32975: branched-chain amino acid ABC transporter permease [K01998]
* ASR50_09820: ABC transporter ATP-binding protein [K01995]
* ASR50_29105: ABC transporter ATP-binding protein [K01995]
* ASR50_32965: ABC transporter ATP-binding protein [K01995]
* ASR50_09825: ABC transporter ATP-binding protein [K01996]
* ASR50_29100: ABC transporter ATP-binding protein [K01996]
* ASR50_32960: ABC transporter ATP-binding protein [K01996]
* ASR50_07400: metal ABC transporter substrate-binding protein [K02073]
* ASR50_07405: ABC transporter permease [K02072]
* ASR50_07410: methionine ABC transporter ATP-binding protein [K02071]
* ASR50_26770: hypothetical protein [K11959]
* ASR50_26780: ABC transporter substrate-binding protein [K11959]
* ASR50_26785: urea ABC transporter permease subunit UrtB [K11960]
* ASR50_26790: urea ABC transporter permease subunit UrtC [K11961]
* ASR50_26795: urea ABC transporter ATP-binding protein UrtD [K11962]
* ASR50_26800: urea ABC transporter ATP-binding subunit UrtE [K11963]
* ASR50_23195: peptide ABC transporter substrate-binding protein [K15580]
* ASR50_23200: ABC transporter permease [K15581]
* ASR50_23205: peptide ABC transporter permease [K15582]
* ASR50_23210: methionine ABC transporter ATP-binding protein [K15583]
* ASR50_23215: peptide ABC transporter ATP-binding protein [K10823]
* ASR50_13515: ABC transporter substrate-binding protein [K25287]
* ASR50_08615: iron ABC transporter permease [K23186]
* ASR50_08610: hypothetical protein [K23187]
* ASR50_08605: ABC transporter [K23188; EC 7.2.2.17, 7.2.2.-]
* ASR50_33170: ABC transporter substrate-binding protein [K23227]
* ASR50_33175: ABC transporter permease [K23228]
* fecE (ASR50_33165): iron-dicitrate transporter ATP-binding subunit [K10829; EC 7.2.2.16]
* ASR50_12090: ABC transporter substrate-binding protein [K09815]
* ASR50_31675: ABC transporter substrate-binding protein [K09815]
* ASR50_12100: ABC transporter [K09816]
* ASR50_31670: ABC transporter [K09816]
* ASR50_12095: ABC transporter [K09817; EC 7.2.2.20]
* ASR50_31665: ABC transporter [K09817; EC 7.2.2.20]
* ASR50_27130: hypothetical protein [K02009]
* ASR50_19495: cobalt ABC transporter permease [K02007]
* ASR50_27135: cobalt transporter [K02007]
* ASR50_19490: cobalt ABC transporter permease [K02008]
* ASR50_27125: cobalt transporter [K02008]
* ASR50_19485: cobalt ABC transporter ATP-binding protein [K02006]
* ASR50_27120: cobalt ABC transporter [K02006]
* ASR50_12715: biotin biosynthesis protein BioY [K03523]
* ASR50_11255: cobalt ABC transporter permease [K16785]
* ASR50_14465: ABC transporter [K09692]
* ASR50_30445: ABC transporter [K09692]
* ASR50_14470: teichoic acid ABC transporter ATP-binding protein [K09693; EC 7.5.2.4]
* ASR50_30450: teichoic acid ABC transporter ATP-binding protein [K09693; EC 7.5.2.4]
* ASR50_31450: ABC transporter permease [K09813]
* ASR50_31455: ABC transporter ATP-binding protein [K09814; EC 7.6.2.-]
* ASR50_10950: ABC transporter [K18233]
* ASR50_10945: ABC transporter [K18232]
* ASR50_14360: cell division protein FtsX [K09811]
* ASR50_14365: cell division ATP-binding protein FtsE [K09812]
* ASR50_11925: multidrug ABC transporter ATP-binding protein [K18887]
* ASR50_11930: multidrug ABC transporter ATP-binding protein [K18888]
* ASR50_01850: multidrug ABC transporter ATP-binding protein [K16012]
* ASR50_01855: cytochrome bd biosynthesis ABC transporter ATP-binding protein [K16013]
* ASR50_17065: ABC transporter [K16014]
* ASR50_33915: tylosin resistance protein TlrC [K18230]
* ASR50_33970: ABC transporter ATP-binding protein [K18230]
